# Sulfur cycle - Leclercia sp. J807
KEGG pathway lea01320
Organism: Leclercia sp. J807 (Prokaryotes > Bacteria > Enterobacteria > Leclercia)
Genes are placed on KEGG's reference pathway by orthology. The organism may not use every step.
Class: Pathway map

Assimilatory sulfate reduction, sulfate => H2S (module M00176, complete in this genome)
Step 1: Sulfate => Adenylyl sulfate. ATP + Sulfate <=> Diphosphate + Adenylyl sulfate (R00529, EC 2.7.7.4). Catalysed by sulfate adenylyltransferase subunit 1: cysN (GNG26_17665); sulfate adenylyltransferase subunit 2: cysD (GNG26_17670).
Step 2: Adenylyl sulfate => 3'-Phosphoadenylyl sulfate. ATP + Adenylyl sulfate <=> ADP + 3'-Phosphoadenylyl sulfate (R00509, EC 2.7.1.25). Catalysed by adenylylsulfate kinase: cysC (GNG26_17660).
Step 3: 3'-Phosphoadenylyl sulfate => Sulfite. Thioredoxin + 3'-Phosphoadenylyl sulfate <=> Thioredoxin disulfide + Sulfite + Adenosine 3',5'-bisphosphate (R02021, EC 1.8.4.8). Catalysed by phosphoadenosine phosphosulfate reductase: cysH (GNG26_17685).
Step 4: Sulfite => Hydrogen sulfide. Hydrogen sulfide + 3 NADP+ + 3 H2O <=> Sulfite + 3 NADPH + 3 H+ (R00858, EC 1.8.1.2). Catalysed by sulfite reductase (NADPH) flavoprotein alpha-component: cysJ (GNG26_17695); sulfite reductase (NADPH) hemoprotein beta-component: cysI (GNG26_17690).

Further reactions
Hydrogen sulfide => L-Cysteine. O-Acetyl-L-serine + Hydrogen sulfide <=> L-Cysteine + Acetate (R00897, EC 2.5.1.47). Catalysed by cysteine synthase: GNG26_04800, cysK (GNG26_16140).

Modules complete in this genome
Cysteine biosynthesis, serine => cysteine (M00021)
Assimilatory sulfate reduction, sulfate => H2S (M00176)
